A KEGG organism pathway
Organism: Staphylococcus aureus subsp. aureus NCTC8325 (Prokaryotes > Bacteria > Bacilli > Staphylococcus)
Genes are placed on KEGG's reference pathway by orthology. The organism may not use every step.

Reaction sequence 1
(1) L-Glutamyl-tRNA(Glu) => (S)-4-Amino-5-oxopentanoate. L-Glutamyl-tRNA(Glu) + NADPH + H+ <=> (S)-4-Amino-5-oxopentanoate + tRNA(Glu) + NADP+ (R04109, EC 1.2.1.70). Catalysed by glutamyl-tRNA reductase: hemA (SAOUHSC_01776).
(2) (S)-4-Amino-5-oxopentanoate => 5-Aminolevulinate. 5-Aminolevulinate <=> (S)-4-Amino-5-oxopentanoate (R02272, EC 5.4.3.8). Catalysed by glutamate-1-semialdehyde 2,1-aminomutase: SAOUHSC_02000, SAOUHSC_01771.
(3) 5-Aminolevulinate => Porphobilinogen. 2 5-Aminolevulinate <=> Porphobilinogen + 2 H2O (R00036, EC 4.2.1.24). Catalysed by porphobilinogen synthase: SAOUHSC_01772.
(4) Porphobilinogen => Hydroxymethylbilane. 4 Porphobilinogen + H2O <=> Hydroxymethylbilane + 4 Ammonia (R00084, EC 2.5.1.61). Catalysed by hydroxymethylbilane synthase: hemC (SAOUHSC_01774).
(5) Hydroxymethylbilane => Uroporphyrinogen III. Hydroxymethylbilane <=> Uroporphyrinogen III + H2O (R03165, EC 4.2.1.75). Catalysed by uroporphyrinogen-III synthase: SAOUHSC_01773.
(6) Uroporphyrinogen III => Coproporphyrinogen III. Uroporphyrinogen III <=> Coproporphyrinogen III + 4 CO2 (R03197, EC 4.1.1.37). Catalysed by uroporphyrinogen decarboxylase: hemE (SAOUHSC_01962).
(7) Coproporphyrinogen III => Coproporphyrin III. Coproporphyrinogen III + 3 Oxygen <=> Coproporphyrin III + 3 Hydrogen peroxide (R04178, EC 1.3.3.15). Catalysed by protoporphyrinogen/coproporphyrinogen III oxidase: SAOUHSC_01960.
(8) Coproporphyrin III => Fe-coproporphyrin III. Fe-coproporphyrin III + 2 H+ <=> Coproporphyrin III + Fe2+ (R11329, EC 4.99.1.9). Catalysed by protoporphyrin/coproporphyrin ferrochelatase: hemH (SAOUHSC_01961).
(9) Fe-coproporphyrin III => Heme. Fe-coproporphyrin III + 2 Hydrogen peroxide <=> Heme + 2 CO2 + 4 H2O (R11522, EC 1.3.98.5). Catalysed by hydrogen peroxide-dependent heme synthase: SAOUHSC_00573.

Reaction sequence 2 (genes listed for only part of it)
(1) L-Glutamate => L-Glutamyl-tRNA(Glu). Reaction R05578. No gene is listed for this step.
(2) L-Glutamyl-tRNA(Glu) => (S)-4-Amino-5-oxopentanoate. Reaction R04109 (hemA), as in step 1 of reaction sequence 1.
(3) (S)-4-Amino-5-oxopentanoate => 5-Aminolevulinate. Reaction R02272 (SAOUHSC_02000, SAOUHSC_01771), as in step 2 of reaction sequence 1.
(4) 5-Aminolevulinate => Porphobilinogen. Reaction R00036 (SAOUHSC_01772), as in step 3 of reaction sequence 1.
(5) Porphobilinogen => Hydroxymethylbilane. Reaction R00084 (hemC), as in step 4 of reaction sequence 1.
(6) Hydroxymethylbilane => Uroporphyrinogen III. Reaction R03165 (SAOUHSC_01773), as in step 5 of reaction sequence 1.
(7) Uroporphyrinogen III => Coproporphyrinogen III. Reaction R03197 (hemE), as in step 6 of reaction sequence 1.
(8) Coproporphyrinogen III => Protoporphyrinogen IX. Reaction R03220 or R06895. No gene is listed for this step.
(9) Protoporphyrinogen IX => Protoporphyrin. Protoporphyrinogen IX + 3 Oxygen <=> Protoporphyrin + 3 Hydrogen peroxide (R03222, EC 1.3.3.4). Catalysed by protoporphyrinogen/coproporphyrinogen III oxidase: SAOUHSC_01960.
(10) Protoporphyrin => Heme. Protoporphyrin + Fe2+ <=> Heme + 2 H+ (R00310, EC 4.98.1.1). Catalysed by protoporphyrin/coproporphyrin ferrochelatase: hemH.

Reaction sequence 3 (genes listed for only part of it)
(1) L-Glutamyl-tRNA(Glu) => (S)-4-Amino-5-oxopentanoate. Reaction R04109 (hemA), as in step 1 of reaction sequence 1.
(2) (S)-4-Amino-5-oxopentanoate => 5-Aminolevulinate. Reaction R02272 (SAOUHSC_02000, SAOUHSC_01771), as in step 2 of reaction sequence 1.
(3) 5-Aminolevulinate => Porphobilinogen. Reaction R00036 (SAOUHSC_01772), as in step 3 of reaction sequence 1.
(4) Porphobilinogen => Hydroxymethylbilane. Reaction R00084 (hemC), as in step 4 of reaction sequence 1.
(5) Hydroxymethylbilane => Uroporphyrinogen III. Reaction R03165 (SAOUHSC_01773), as in step 5 of reaction sequence 1.
(6) Uroporphyrinogen III => Precorrin 2. 2 S-Adenosyl-L-methionine + Uroporphyrinogen III <=> 2 S-Adenosyl-L-homocysteine + Precorrin 2 (R03194, EC 2.1.1.107). Catalysed by uroporphyrin-III C-methyltransferase: SAOUHSC_02682.
(7) Precorrin 2 => Sirohydrochlorin. Precorrin 2 + NAD+ <=> Sirohydrochlorin + NADH + H+ (R03947, EC 1.3.1.76). Catalysed by precorrin-2 dehydrogenase: SAOUHSC_02945.
(8) Sirohydrochlorin => Siroheme. Reaction R02864. No gene is listed for this step.

Further reactions
- Uroporphyrinogen I => Coproporphyrinogen I. Uroporphyrinogen I <=> Coproporphyrinogen I + 4 CO2 (R04972, EC 4.1.1.37). Catalysed by uroporphyrinogen decarboxylase: hemE.
- Heme => Heme O. Heme + H2O + trans,trans-Farnesyl diphosphate <=> Heme O + Diphosphate (R07411, EC 2.5.1.141). Catalysed by heme o synthase: SAOUHSC_01066.
- Heme O => Heme A. Heme O + H2O + 2 Acceptor <=> Heme A + 2 Reduced acceptor (R07412, EC 1.17.99.9). Catalysed by heme a synthase: SAOUHSC_01065.
- Heme => 5-Oxo-delta-bilirubin + Fe2+. Heme + 5 Reduced acceptor + 4 Oxygen <=> 5-Oxo-delta-bilirubin + Fe2+ + Formaldehyde + 5 Acceptor + 4 H2O (R10468, EC 1.14.99.48). Catalysed by heme oxygenase (staphylobilin-producing): SAOUHSC_00130, SAOUHSC_01089.

This pathway is Porphyrin metabolism - Staphylococcus aureus subsp. aureus NCTC8325.
KEGG pathway sao00860
Class: Metabolism > Metabolism of cofactors and vitamins

Modules complete in this genome
- Heme biosynthesis, bacteria, glutamyl-tRNA => coproporphyrin III => heme (M00926)
